Glyoxylate and dicarboxylate metabolism - Mannheimia varigena USDA-ARS-USMARC-1388
KEGG pathway mve00630
Organism: Mannheimia varigena USDA-ARS-USMARC-1388 (Prokaryotes > Bacteria > other Gammaproteobacteria > Mannheimia)
Genes are placed on KEGG's reference pathway by orthology. The organism may not use every step.
Class: Metabolism > Carbohydrate metabolism

## Glyoxylate cycle (module M00012, partly present)
1) Acetyl-CoA + Oxaloacetate <=> Citrate. Citrate + CoA <=> Acetyl-CoA + H2O + Oxaloacetate (R00351, EC 2.3.3.1). Catalysed by citrate synthase: X875_10870.
2) Citrate <=> cis-Aconitate. Citrate <=> cis-Aconitate + H2O (R01325, EC 4.2.1.3). Catalysed by aconitate hydratase 2 / 2-methylisocitrate dehydratase: X875_10890.
3) cis-Aconitate <=> Isocitrate. Isocitrate <=> cis-Aconitate + H2O (R01900, EC 4.2.1.3). Catalysed by aconitate hydratase 2 / 2-methylisocitrate dehydratase: X875_10890.
4) Isocitrate => Glyoxylate. Reaction R00479. No gene is listed for this step.
5) Acetyl-CoA + Glyoxylate => (S)-Malate. Reaction R00472 or R00473 then R10612. No gene is listed for this step.
6) (S)-Malate <=> Oxaloacetate. (S)-Malate + NAD+ <=> Oxaloacetate + NADH + H+ (R00342, EC 1.1.1.37). Catalysed by malate dehydrogenase: X875_4510.

## Further reactions
Acetyl-CoA => Acetoacetyl-CoA. 2 Acetyl-CoA <=> CoA + Acetoacetyl-CoA (R00238, EC 2.3.1.9). Catalysed by acetyl-CoA C-acetyltransferase: X875_13740.
2-Phosphoglycolate => Glycolate. 2-Phosphoglycolate + H2O <=> Glycolate + Orthophosphate (R01334, EC 3.1.3.18). Catalysed by phosphoglycolate phosphatase: X875_2050.
Hydrogen peroxide => Oxygen. 2 Hydrogen peroxide <=> Oxygen + 2 H2O (R00009, EC 1.11.1.6). Catalysed by catalase: X875_2370.
Glycine => L-Serine. 5,10-Methylenetetrahydrofolate + Glycine + H2O <=> Tetrahydrofolate + L-Serine (R00945, EC 2.1.2.1). Catalysed by glycine hydroxymethyltransferase: X875_15390.
Glycine => Ammonia. Glycine + Tetrahydrofolate + NAD+ <=> 5,10-Methylenetetrahydrofolate + Ammonia + CO2 + NADH + H+ (R01221, EC 1.4.1.27). Catalysed by dihydrolipoyl dehydrogenase: X875_12050.
Formate <=> CO2. Formate + NAD+ <=> H+ + CO2 + NADH (R00519, EC 1.17.1.9). Catalysed by formate dehydrogenase major subunit: X875_14410, X875_14420; formate dehydrogenase iron-sulfur subunit: X875_14430; formate dehydrogenase subunit gamma: X875_14440.
Glycolaldehyde <=> Glycolate. Glycolaldehyde + NAD+ + H2O <=> Glycolate + NADH + H+ (R01333, EC 1.2.1.21). Catalysed by lactaldehyde dehydrogenase / glycolaldehyde dehydrogenase: X875_430.
L-Glutamate => L-Glutamine. ATP + L-Glutamate + Ammonia <=> ADP + Orthophosphate + L-Glutamine (R00253, EC 6.3.1.2). Catalysed by glutamine synthetase: X875_1800.
D-Glycerate => 2-Phospho-D-glycerate. D-Glycerate + ATP <=> 2-Phospho-D-glycerate + ADP (R08572, EC 2.7.1.165). Catalysed by glycerate 2-kinase: X875_950.
4-Hydroxy-2-oxoglutarate <=> Pyruvate + Glyoxylate (R00470, EC 4.1.3.42). Catalysed by 2-dehydro-3-deoxyphosphogluconate aldolase / (4S)-4-hydroxy-2-oxoglutarate aldolase: X875_20740.
N-Formylderivatives => Formate. 10-Formyltetrahydrofolate + H2O <=> Formate + Tetrahydrofolate (R00944, EC 3.5.1.10). Catalysed by formyltetrahydrofolate deformylase: X875_9320.
Ethylene glycol <=> Glycolaldehyde. Ethylene glycol + NAD+ <=> Glycolaldehyde + NADH + H+ (R01781, EC 1.1.1.77). Catalysed by lactaldehyde reductase: X875_450.

## Compounds on the reference map, across all species
Oxygen; CO2; Ammonia; Pyruvate; Acetyl-CoA; L-Glutamate; 2-Oxoglutarate; Hydrogen peroxide; Acetate; Oxaloacetate; Glycine; Succinate; Glyoxylate; Formate; L-Glutamine; L-Serine; Succinyl-CoA; Propanoyl-CoA; Glycerone phosphate; Butanoyl-CoA; (S)-Malate; Citrate; Glycolate; Hydroxypyruvate; 3-Phospho-D-glycerate; Oxalate; D-Glycerate; Glycolaldehyde; Isocitrate; Oxalyl-CoA; Acetoacetyl-CoA; cis-Aconitate; meso-Tartaric acid; 2-Phospho-D-glycerate; (S)-Methylmalonyl-CoA; Formyl-CoA; Crotonoyl-CoA; Pentanoyl-CoA; (R,R)-Tartaric acid; Dihydroxyfumarate; 2-Phosphoglycolate; 4-Hydroxy-2-oxoglutarate; 2-Hydroxy-3-oxopropanoate; D-Ribulose 1,5-bisphosphate; (R)-Methylmalonyl-CoA; Ethylene glycol; Mesaconate; 3-Ethylmalate; 3-Oxalomalate; 3-Propylmalate; Formyl phosphate; 2-Hydroxy-3-oxoadipate; 2-Hydroxy-3-oxosuccinate; trans-2,3-Epoxysuccinate; (R)-3-Hydroxybutanoyl-CoA; L-threo-3-Methylaspartate; L-Malyl-CoA; L-erythro-3-Methylmalyl-CoA; 2-Methylfumaryl-CoA; N-Formylderivatives; (2S)-Ethylmalonyl-CoA; (2S)-Methylsuccinyl-CoA; (2R)-Ethylmalonyl-CoA; D-Ribulose 1-phosphate

## Related pathways
Glycolysis / Gluconeogenesis; Citrate cycle (TCA cycle); Pentose phosphate pathway; Ascorbate and aldarate metabolism; Fatty acid degradation; Purine metabolism; Alanine, aspartate and glutamate metabolism; Glycine, serine and threonine metabolism; Pyruvate metabolism; Carbon fixation by Calvin cycle; Vitamin B6 metabolism; Nitrogen metabolism
